Bacillus_subtilis_subsp._subtilis_str._168_SEED_model (yw595/SEED): Methane metabolism
Organism: Bacillus subtilis subsp. subtilis str. 168
3 reactions and 4 genes.
The model file names no subsystems; reactions are grouped by the subsystem or pathway that their identifiers have in BiGG, VMH, KEGG or MetaCyc, so a group may be only a fragment of its pathway.

1. D-Fructose-1,6-bisphosphate D-glyceraldehyde-3-phosphate-lyase, EC 4.1.2.13
   D-fructose-1,6-bisphosphate <-> Glycerone-phosphate + Glyceraldehyde3-phosphate  (cytosol)
   Genes: (peg.3719) or (peg.3972)

2. D-Fructose-1,6-bisphosphate 1-phosphohydrolase, EC 3.1.3.11
   H2O + D-fructose-1,6-bisphosphate -> Phosphate + H+ + D-fructose-6-phosphate  (cytosol)
   Genes: peg.4025

3. ATP:D-fructose-6-phosphate 1-phosphotransferase, EC 2.7.1.11
   ATP + D-fructose-6-phosphate <-> ADP + D-fructose-1,6-bisphosphate  (cytosol)
   Genes: peg.2922